Fatty Acid Degradation in Cutibacterium acnes subsp. defendens ATCC 11828
Subsystem of 1091045.3 (emmamglass/PATHGENN), a genome-scale metabolic model of Cutibacterium acnes subsp. defendens ATCC 11828. It holds 7 reactions and 11 genes.
The model file names no subsystems; reactions are grouped by the subsystem or pathway that their identifiers have in BiGG, VMH, KEGG or MetaCyc, so a group may be only a fragment of its pathway.
Gene identifiers with a prefix, such as gtn:GTNG_3338, appear to be sequence matches in KEGG and can belong to other species.

- Butyryl-CoA + FAD <=> Crotonyl-CoA + FADH2 in the cytosol. Butanoyl-CoA:oxygen 2-oxidoreductase (EC 1.3.3.6, 1.3.8.1, 1.3.99.-), encoded by gtn:GTNG_3338 or cdo:CDOO_09020 or fnu:FN1424.
- H2O + Crotonyl-CoA <=> (S)-3-Hydroxybutyryl-CoA in the cytosol. Probable Enoyl-Coa Hydratase/Isomerase (EC 4.2.1.-, 4.2.1.17, 4.2.1.55), encoded by dex:HWD60_13890 or pad:TIIST44_02280.
- 1-Alcohol + NAD <=> RCHO + NADH + H+ in the cytosol. primary_alcohol:NAD+ oxidoreductase (EC 1.1.1.1, 1.1.1.71), encoded by cma:Cmaq_1719 or msg:MSMEI_6651 or reh:H16_B1699 or bul:BW21_1944 or wei:EQG49_11970.
- H2O + NAD + RCHO <=> Fatty acid + NADH + 2 H+ in the cytosol. Aldehyde:NAD+ oxidoreductase (EC 1.2.1.3, 1.2.1.5), encoded by sld:T261_0279.
- FADH2 + (2E)-Dodecenoyl-CoA => Lauroyl-CoA + FAD in the cytosol. Lauroyl-CoA:(acceptor) 2,3-oxidoreductase (EC 1.3.3.6, 1.3.99.-, 1.3.99.13), encoded by cdo:CDOO_09020.
- FADH2 + (2E)-Octenoyl-CoA => Octanoyl-CoA + FAD in the cytosol. Octanoyl-CoA:oxygen 2-oxidoreductase (EC 1.3.3.6, 1.3.99.-, 1.3.99.13), encoded by cdo:CDOO_09020.
- FADH2 + (2E)-Decenoyl-CoA => Decanoyl-CoA + FAD in the cytosol. Decanoyl-CoA:(acceptor) 2,3-oxidoreductase (EC 1.3.3.6, 1.3.99.-, 1.3.99.13), encoded by cdo:CDOO_09020.

Genes: gtn:GTNG_3338, cdo:CDOO_09020, fnu:FN1424, dex:HWD60_13890, pad:TIIST44_02280, cma:Cmaq_1719, msg:MSMEI_6651, reh:H16_B1699, bul:BW21_1944, wei:EQG49_11970, sld:T261_0279